One subsystem of Oscillatoria-nigro-viridis (paromita98/RECONSTRUCTION-OF-GENOME-SCALE-METABOLIC-MODEL), a genome-scale metabolic model of an organism or community that the file does not name: 33 reactions.

1. Butanoate:CoA ligase (AMP-forming), EC 6.2.1.3
   ATP + CoA + Butyrate => PPi + H+ + AMP + Butyryl-CoA  (cytosol)

2. Palmitate:CoA ligase (AMP-forming), EC 6.2.1.3
   ATP + CoA + Palmitate => PPi + H+ + AMP + Palmitoyl-CoA  (cytosol)

3. FACOAL140(ISO), EC 6.2.1.3
   ATP + CoA + fa1 => PPi + AMP + fa1coa  (cytosol)

4. FACOAL150(anteiso), EC 6.2.1.3
   ATP + CoA + fa4 => PPi + AMP + fa4coa  (cytosol)

5. FACOAL150(ISO), EC 6.2.1.3
   ATP + CoA + fa3 => PPi + AMP + fa3coa  (cytosol)

6. FACOAL160(ISO), EC 6.2.1.3
   ATP + CoA + fa6 => PPi + AMP + fa6coa  (cytosol)

7. FACOAL170(anteiso), EC 6.2.1.3
   ATP + CoA + fa12 => PPi + AMP + fa12coa  (cytosol)

8. FACOAL170(ISO), EC 6.2.1.3
   ATP + CoA + fa11 => PPi + AMP + fa11coa  (cytosol)

9. acyl-coenzyme A ligase, EC 6.2.1.3
   ATP + CoA + Myristic acid => PPi + H+ + AMP + Myristoyl-CoA  (cytosol)

10. fatty-acid-CoA ligase (decanoate transport via vectoral Co-A coupling), EC 6.2.1.3
   ATP [cytosol] + CoA [cytosol] + H+ [extracellular space] + Decanoate [extracellular space] => PPi [cytosol] + 2 H+ [cytosol] + AMP [cytosol] + Decanoyl-CoA [cytosol]

11. fatty-acid-CoA ligase (dodecanoate transport via vectoral Co-A coupling), EC 6.2.1.3
   ATP [cytosol] + CoA [cytosol] + H+ [extracellular space] + ddca [extracellular space] => PPi [cytosol] + 2 H+ [cytosol] + AMP [cytosol] + Lauroyl-CoA [cytosol]

12. fatty-acid-CoA ligase (tetradecanoate transport via vectoral Co-A coupling), EC 6.2.1.3
   ATP [cytosol] + CoA [cytosol] + H+ [extracellular space] + Myristic acid [extracellular space] => PPi [cytosol] + 2 H+ [cytosol] + AMP [cytosol] + Myristoyl-CoA [cytosol]

13. fatty-acid-CoA ligase (tetradecenoate transport via vectoral Co-A coupling), EC 6.2.1.3
   ATP [cytosol] + CoA [cytosol] + H+ [extracellular space] + tetradecenoate [extracellular space] => PPi [cytosol] + H+ [cytosol] + AMP [cytosol] + Tetradecenoyl-CoA [cytosol]

14. fatty-acid-CoA ligase (hexadecanoate transport via vectoral Co-A coupling), EC 6.2.1.3
   ATP [cytosol] + CoA [cytosol] + H+ [extracellular space] + Palmitate [extracellular space] => PPi [cytosol] + 2 H+ [cytosol] + AMP [cytosol] + Palmitoyl-CoA [cytosol]

15. fatty-acid-CoA ligase (hexadecenoate transport via vectoral Co-A coupling), EC 6.2.1.3
   ATP [cytosol] + CoA [cytosol] + H+ [extracellular space] + hexadecenoate [extracellular space] => PPi [cytosol] + H+ [cytosol] + AMP [cytosol] + Hexadecenoyl-CoA [cytosol]

16. fatty-acid-CoA ligase (octadecanoate transport via vectoral Co-A coupling), EC 6.2.1.3
   ATP [cytosol] + CoA [cytosol] + H+ [extracellular space] + ocdca [extracellular space] => PPi [cytosol] + 2 H+ [cytosol] + AMP [cytosol] + strcoa [cytosol]

17. fatty-acid-CoA ligase (octadecenoate transport via vectoral Co-A coupling), EC 6.2.1.3
   ATP [cytosol] + CoA [cytosol] + H+ [extracellular space] + octadecenoate [extracellular space] => PPi [cytosol] + H+ [cytosol] + AMP [cytosol] + Octadecenoyl-CoA [cytosol]

18. fatty-acid-CoA ligase (hexanoate transport via vectoral Co-A coupling), EC 6.2.1.3
   ATP [cytosol] + CoA [cytosol] + H+ [extracellular space] + Hexanoate [extracellular space] => PPi [cytosol] + 2 H+ [cytosol] + AMP [cytosol] + Hexanoyl-CoA [cytosol]

19. fatty-acid-CoA ligase (octanoate transport via vectoral Co-A coupling), EC 6.2.1.3
   ATP [cytosol] + CoA [cytosol] + H+ [extracellular space] + octanoate [extracellular space] => PPi [cytosol] + 2 H+ [cytosol] + AMP [cytosol] + Octanoyl-CoA [cytosol]

20. octanoyl-CoA ligase, EC 6.2.1.3
   ATP + CoA + octanoate => PPi + H+ + AMP + Octanoyl-CoA  (cytosol)

21. fatty-acid--CoA ligase (octadecynoate), EC 6.2.1.3
   ATP + CoA + octadecynoate => PPi + AMP + Octadecynoyl-CoA  (cytosol)

22. acyl-coenzyme A ligase, EC 6.2.1.3
   ATP + CoA + ocdca => PPi + H+ + AMP + strcoa  (cytosol)

23. acyl-coenzyme A ligase, EC 6.2.1.3
   ATP + CoA + ddca => PPi + H+ + AMP + Lauroyl-CoA  (cytosol)

24. fatty-acid--CoA ligase (decanoate), peroxisomal, EC 6.2.1.3
   ATP + CoA + Decanoate => PPi + H+ + AMP + Decanoyl-CoA  (cytosol)

25. fatty-acid--CoA ligase (Iso-C16:1), EC 6.2.1.3
   ATP + CoA + Fatty acid (Iso-C16:1) <=> PPi + H+ + AMP + Iso-C16:1 CoA  (cytosol)

26. fatty-acid--CoA ligase (anteiso-C17:1), EC 6.2.1.3
   ATP + CoA + Fatty acid (Anteiso-C17:1) <=> PPi + H+ + AMP + Anteiso-C17:1 CoA  (cytosol)

27. fatty-acid--CoA ligase (Iso-C17:1), EC 6.2.1.3
   ATP + CoA + Fatty acid (Iso-C17:1) <=> PPi + H+ + AMP + Iso-C17:1 CoA  (cytosol)

28. fatty-acid--CoA ligase (Iso-C14:0), EC 6.2.1.3
   ATP + CoA + fa1 => PPi + AMP + Iso-C14:0 CoA  (cytosol)

29. fatty-acid--CoA ligase (anteiso-C15:0), EC 6.2.1.3
   ATP + CoA + fa4 => PPi + AMP + Anteiso-C15:0 CoA  (cytosol)

30. fatty-acid--CoA ligase (Iso-C15:0), EC 6.2.1.3
   ATP + CoA + fa3 => PPi + AMP + Iso-C15:0 CoA  (cytosol)

31. fatty-acid--CoA ligase (Iso-C16:0), EC 6.2.1.3
   ATP + CoA + fa6 => PPi + AMP + Iso-C16:0 CoA  (cytosol)

32. fatty-acid--CoA ligase (Iso-C17:0), EC 6.2.1.3
   ATP + CoA + fa11 => PPi + AMP + Iso-C17:0 CoA  (cytosol)

33. acyl coa transferase (c18:1(c9)), EC 6.2.1.3
   ATP + CoA + Oleate => PPi + H+ + AMP + cis-octadec-9-enoyl-coa  (cytosol)

Subsystem: capsaicin biosynthesis